Fatty acid synthesis in an organism or community that the file does not name
Subsystem of SRR9275272.asm1 (Gibbons-Lab/2021_microbiome_course_data), a genome-scale metabolic model of an organism or community that the file does not name. It holds 4 reactions and 7 genes.
The model file names no subsystems; reactions are grouped by the subsystem or pathway that their identifiers have in BiGG, VMH, KEGG or MetaCyc, so a group may be only a fragment of its pathway.

reaction | equation | compartment | EC | gene rule | PMID
FASC141ACP: Fatty acid biosynthesis (n-C14:1) | Dodecanoyl-ACP (n-C12:0ACP) + 2 H+ + Malonyl-[acyl-carrier protein] + NADPH -> Acyl carrier protein + CO2 + H2O + NADP+ + Cis-tetradec-7-enoyl-[acyl-carrier protein] (n-C14:1) | cytosol | - | (k141_67_78 and k141_72_126 and k141_75_58 and k141_82_207) or (k141_67_78 and k141_72_126 and k141_75_58 and k141_7_21 and k141_82_207) | -
KAS13: B-ketoacyl synthetase (octadecanoate) | Acetyl-CoA + 23 H+ + 8 Malonyl CoA + 16 NADPH -> 8 CO2 + 9 CoA + 7 H2O + 16 NADP+ + Octadecanoate (n-C18:0) | cytosol | 2.3.1.41 | (k141_52_3 and k141_67_78 and k141_72_126 and k141_7_21) or (k141_67_78 and k141_72_126 and k141_75_202 and k141_7_21 and k141_82_207) | -
KAS17: B-ketoacyl synthetase (n-C18:1) | Acetyl-CoA + 22 H+ + 8 Malonyl CoA + 15 NADPH -> 8 CO2 + 9 CoA + 7 H2O + 15 NADP+ + Octadecenoate (n-C18:1) | cytosol | - | (k141_52_3 and k141_67_78 and k141_72_126 and k141_7_21) or (k141_67_78 and k141_72_126 and k141_75_202 and k141_7_21 and k141_82_207) | -
KAS7: B-ketoacyl synthetase (n-C16:1) | Acetyl-CoA + 19 H+ + 7 Malonyl CoA + 13 NADPH -> 7 CO2 + 8 CoA + 6 H2O + Hexadecenoate (n-C16:1) + 13 NADP+ | cytosol | - | (k141_52_3 and k141_67_78 and k141_72_126 and k141_7_21) or (k141_67_78 and k141_72_126 and k141_75_202 and k141_7_21 and k141_82_207) | -

Genes: k141_67_78, k141_72_126, k141_75_58, k141_82_207, k141_7_21, k141_52_3, k141_75_202